Cardiolipin Biosynthesis CL(a-13:0/a-15:0/16:0/i-24:0) (SMP0411209)

Organism: Mus musculus
Category: Metabolite Pathway / Metabolic

Description
Cardiolipin (CL) is an important component of the inner mitochondrial membrane where it constitutes about 20% of the total lipid composition. It is essential for the optimal function of numerous enzymes that are involved in mitochondrial energy metabolism (Wikipedia). Cardiolipin biosynthesis occurs mainly in the mitochondria, but there also exists an alternative synthesis route for CDP-diacylglycerol that takes place in the endoplasmic reticulum. This second route may supplement this pathway. All membrane-localized enzymes are coloured dark green in the image. First, dihydroxyacetone phosphate (or glycerone phosphate) from glycolysis is used by the cytosolic enzyme glycerol-3-phosphate dehydrogenase [NAD(+)] to synthesize sn-glycerol 3-phosphate. Second, the mitochondrial outer membrane enzyme glycerol-3-phosphate acyltransferase esterifies an acyl-group to the sn-1 position of sn-glycerol 3-phosphate to form 1-acyl-sn-glycerol 3-phosphate (lysophosphatidic acid or LPA). Third, the enzyme 1-acyl-sn-glycerol-3-phosphate acyltransferase converts LPA into phosphatidic acid (PA or 1,2-diacyl-sn-glycerol 3-phosphate) by esterifying an acyl-group to the sn-2 position of the glycerol backbone. PA is then transferred to the inner mitochondrial membrane to continue cardiolipin synthesis. Fourth, magnesium-dependent phosphatidate cytidylyltransferase catalyzes the conversion of PA into CDP-diacylglycerol. Fifth, CDP-diacylglycerol--glycerol-3-phosphate 3-phosphatidyltransferase synthesizes phosphatidylglycerophosphate (PGP). Sixth, phosphatidylglycerophosphatase and protein-tyrosine phosphatase dephosphorylates PGP to form phosphatidylglycerol (PG). Last, cardiolipin synthase catalyzes the synthesis of cardiolipin by transferring a phosphatidyl group from a second CDP-diacylglycerol to PG. It requires a divalent metal cation cofactor.

Proteins
Glycerol-3-phosphate dehydrogenase [NAD(+)], cytoplasmic (Gpd1, P13707); Glycerol-3-phosphate dehydrogenase [NAD(+)], cytoplasmic (Gpd1, Q5DTS5); 1-Acyl-sn-glycerol-3-phosphate acyltransferase epsilon (Agpat5, Q9D1E8); 1-acyl-sn-glycerol-3-phosphate acyltransferase epsilon (Agpat5, Q8CGN6); Phosphatidate cytidylyltransferase 2 (Cds2, Q99L43); Phosphatidate cytidylyltransferase 2 (Cds2, Q6NSU1); CDP-diacylglycerol--glycerol-3-phosphate 3-phosphatidyltransferase, mitochondrial (Pgs1, Q8BHF7); CDP-diacylglycerol--glycerol-3-phosphate 3-phosphatidyltransferase, mitochondrial (Pgs1, Q8R4R7); Phosphatidylglycerophosphatase and protein-tyrosine phosphatase 1 (Ptpmt1, Q66GT5); Phosphatidylglycerophosphatase and protein-tyrosine phosphatase 1 (Ptpmt1, Q9D622); Glycerol-3-phosphate acyltransferase; Cardiolipin synthase

Genes in the diagram
Gpam, Crls1

Metabolites
Anteisopentadecanoyl-CoA; Anteisotridecanoyl-CoA; CDP-DG(a-13:0/a-15:0); Coenzyme A; Cytidine monophosphate; Cytidine triphosphate; Dihydroxyacetone phosphate; Glycerol 3-phosphate; Hydrogen Ion; LysoPA(a-13:0/0:0); NAD; NADH; PA(a-13:0/a-15:0); PG(16:0/16:0); PGP(a-13:0/a-15:0); Phosphate; Pyrophosphate; Water

Reactions among these elements
1. Dihydroxyacetone phosphate + NADH => Glycerol 3-phosphate + NAD; catalyst: Glycerol-3-phosphate dehydrogenase [NAD(+)], cytoplasmic (Gpd1)
2. Anteisotridecanoyl-CoA + Glycerol 3-phosphate => Coenzyme A + LysoPA(a-13:0/0:0); catalyst: Glycerol-3-phosphate acyltransferase
3. LysoPA(a-13:0/0:0) + Anteisopentadecanoyl-CoA => PA(a-13:0/a-15:0) + Coenzyme A; catalyst: 1-Acyl-sn-glycerol-3-phosphate acyltransferase epsilon
4. Cytidine triphosphate + PA(a-13:0/a-15:0) => Pyrophosphate + CDP-DG(a-13:0/a-15:0); catalyst: Phosphatidate cytidylyltransferase 2
5. CDP-DG(a-13:0/a-15:0) + Glycerol 3-phosphate => PGP(a-13:0/a-15:0) + Cytidine monophosphate; catalyst: CDP-diacylglycerol--glycerol-3-phosphate 3-phosphatidyltransferase, mitochondrial

References
PMID 3027100, PMID 3755721, PMID 3015943, PMID 1721057, PMID 16682971, PMID 16141072